A KEGG organism pathway
Organism: Yersinia pseudotuberculosis PA3606 (Prokaryotes > Bacteria > Enterobacteria > Yersinia)
Derived from the reference map by orthology, which does not show that the pathway is active here.

## Reactions
  trans-3-Chloro-2-propene-1-ol => trans-3-Chloroallyl aldehyde. trans-3-Chloro-2-propene-1-ol + NAD+ <=> trans-3-Chloroallyl aldehyde + NADH + H+ (R05233, EC 1.1.1.1). Catalysed by S-(hydroxymethyl)glutathione dehydrogenase / alcohol dehydrogenase: BZ19_955; acetaldehyde dehydrogenase / alcohol dehydrogenase: BZ19_1461.
  cis-3-Chloro-2-propene-1-ol => cis-3-Chloroallyl aldehyde. cis-3-Chloro-2-propene-1-ol + NAD+ <=> cis-3-Chloroallyl aldehyde + NADH + H+ (R05234, EC 1.1.1.1). Catalysed by S-(hydroxymethyl)glutathione dehydrogenase / alcohol dehydrogenase: BZ19_955; acetaldehyde dehydrogenase / alcohol dehydrogenase: BZ19_1461.

This pathway is Chloroalkane and chloroalkene degradation - Yersinia pseudotuberculosis PA3606.
KEGG pathway ypf00625
Class: Metabolism > Xenobiotics biodegradation and metabolism
